Glyoxylate and dicarboxylate metabolism in an organism or community that the file does not name
Subsystem of iQY1018 (faepimnipa/GEMs_bacteria), a genome-scale metabolic model of an organism or community that the file does not name. It holds 15 reactions and 42 genes.
The model file names no subsystems; reactions are grouped by the subsystem or pathway that their identifiers have in BiGG, VMH, KEGG or MetaCyc, so a group may be only a fragment of its pathway.

1. glycolaldehyde:NAD+ oxidoreductase, EC 1.2.1.21
   H2O + NAD + Glycolaldehyde -> NADH + 2 H+ + Glycolate  (cytosol)
   Rhea 20004; KEGG R01333; MetaNetX MNXR100060

2. (S)-2-Hydroxy-acid:oxygen 2-oxidoreductase, EC 1.1.3.15
   O2 + Glycolate -> H2O2 + Glyoxalate  (cytosol)
   Genes: PST_0433 and PST_0431 and PST_0432
   Rhea 25314; KEGG R00475; MetaNetX MNXR100338

3. aldehyde dehydrogenase (glyoxylate, NAD)
   H2O + NAD + Glyoxalate <-> NADH + 2 H+ + Oxalate  (cytosol)
   Genes: PST_2071 or PST_3679 or PST_3999 or PST_0046 or PST_0609
   MetaNetX MNXR100304

4. Glyoxylate carboxy-lyase (dimerizing), EC 4.1.1.47
   2 Glyoxalate + H+ -> CO2 + Tartronate semialdehyde  (cytosol)
   Genes: PST_3114
   Rhea 10139; KEGG R00013; MetaNetX MNXR100303

5. (R)-Glycerate:NAD+ oxidoreductase, EC 1.1.1.60
   NAD + Glycerate <-> NADH + H+ + Tartronate semialdehyde  (cytosol)
   Genes: PST_3116 or PST_2974
   Rhea 18848; KEGG R01745; MetaNetX MNXR100682

6. (R)-Glycerate:NADP+ oxidoreductase, EC 1.1.1.60
   NADP + Glycerate <-> NADPH + H+ + Tartronate semialdehyde  (cytosol)
   Genes: PST_3116 or PST_2974
   KEGG R01747

7. Hydroxypyruvate ketol-isomerase, EC 5.3.1.22
   Hydroxypyruvate <-> Tartronate semialdehyde  (cytosol)
   Genes: PST_2973 or PST_3115
   Rhea 11955; KEGG R01394; MetaNetX MNXR100692

8. 4-Hydroxy-2-oxoglutarate glyoxylate-lyase, EC 4.1.3.42
   4-Hydroxy-2-oxoglutarate <-> Pyruvate + Glyoxalate  (cytosol)
   Genes: PST_3495 or PST_2327
   Rhea 18172; KEGG R00470; MetaNetX MNXR97219

9. Isocitrate glyoxylate-lyase, EC 4.1.3.1
   Isocitrate <-> Succinate + Glyoxalate  (cytosol)
   Genes: PST_2311
   Rhea 13248; KEGG R00479; MetaNetX MNXR100789

10. (R)-3-Hydroxybutanoyl-CoA:NADP+ oxidoreductase, EC 1.1.1.36
   NADP + (R)-3-Hydroxybutanoyl-CoA <-> NADPH + H+ + Acetoacetyl-CoA  (cytosol)
   Genes: PST_0685
   KEGG R01977

11. hydrogen-peroxide:hydrogen-peroxide oxidoreductase, EC 1.11.1.6
   2 H2O2 -> 2 H2O + O2  (cytosol)
   Genes: PST_0039 or PST_1629 or PST_0811 or PST_0092 or PST_3568
   Rhea 20312; KEGG R00009; MetaNetX MNXR96455

12. 2-Phosphoglycolate phosphohydrolase, EC 3.1.3.18
   H2O + 2-Phosphoglycolate -> Phosphate + Glycolate  (cytosol)
   Genes: PST_0743 or PST_2324 or PST_2629
   Rhea 14372; KEGG R01334; MetaNetX MNXR102543

13. 10-Formyltetrahydrofolate amidohydrolase, EC 3.5.1.10
   H2O + 10-Formyltetrahydrofolate -> Formate + H+ + Tetrahydrofolate  (cytosol)
   Genes: PST_1165
   Rhea 19836; KEGG R00944; MetaNetX MNXR99669

14. Formate:NAD+ oxidoreductase, EC 1.2.1.2
   NAD + Formate -> NADH + CO2  (cytosol)
   Genes: PST_0346 or PST_1939 or PST_0165 or PST_2158 or PST_2157 or PST_0164 or PST_0167 or PST_2160 or PST_0166 or PST_2159 or PST_1940 or PST_0315
   Rhea 15988; KEGG R00519; MetaNetX MNXR99475

15. glycine synthase, EC 1.4.4.2, 1.8.1.4, 2.1.2.10
   NAD + Glycine + Tetrahydrofolate -> NADH + CO2 + NH3 + 5-10-Methylenetetrahydrofolate  (cytosol)
   Genes: PST_1877 or PST_4062 or PST_4063 or PST_4064